Cardiolipin Biosynthesis CL(i-12:0/i-14:0/a-17:0/i-18:0) (SMP0051775, PW052683)

Organism: Homo sapiens
Category: Disease

Summary
Cardiolipin (CL) is an important component of the inner mitochondrial membrane where it constitutes about 20% of the total lipid composition. It is essential for the optimal function of numerous enzymes that are involved in mitochondrial energy metabolism. (Wikipedia) Cardiolipin biosynthesis occurs mainly in the mitochondria, but there also exists an alternative synthesis route for CDP-diacylglycerol that takes place in the endoplasmic reticulum. This second route may supplement this pathway. All membrane-localized enzymes are coloured dark green in the image. First, dihydroxyacetone phosphate (or glycerone phosphate) from glycolysis is used by the cytosolic enzyme glycerol-3-phosphate dehydrogenase [NAD(+)] to synthesize sn-glycerol 3-phosphate. Second, the mitochondrial outer membrane enzyme glycerol-3-phosphate acyltransferase esterifies an acyl-group to the sn-1 position of sn-glycerol 3-phosphate to form 1-acyl-sn-glycerol 3-phosphate (lysophosphatidic acid or LPA). Third, the enzyme 1-acyl-sn-glycerol-3-phosphate acyltransferase converts LPA into phosphatidic acid (PA or 1,2-diacyl-sn-glycerol 3-phosphate) by esterifying an acyl-group to the sn-2 position of the glycerol backbone. PA is then transferred to the inner mitochondrial membrane to continue cardiolipin synthesis. Fourth, magnesium-dependent phosphatidate cytidylyltransferase catalyzes the conversion of PA into CDP-diacylglycerol. Fifth, CDP-diacylglycerol--glycerol-3-phosphate 3-phosphatidyltransferase synthesizes phosphatidylglycerophosphate (PGP). Sixth, phosphatidylglycerophosphatase and protein-tyrosine phosphatase dephosphorylates PGP to form phosphatidylglycerol (PG). Last, cardiolipin synthase catalyzes the synthesis of cardiolipin by transferring a phosphatidyl group from a second CDP-diacylglycerol to PG. It requires a divalent metal cation cofactor. Newly synthesized cardiolipins undergo remodeling, a process carried out by the enzyme tafazzin. A mutated tafazzin gene disrupts this post-synthetic remodeling and causes Barth syndrome (BTHS), an X-linked human disease (PMID: 16973164). BTHS patients seem to lack acyl specificity and consequently, many potential cardiolipin species can exist (PMID: 16226238).

Proteins
Phosphatidate cytidylyltransferase 2 (CDS2, O95674); Cardiolipin synthase (CRLS1, Q9UJA2); CDP-diacylglycerol--glycerol-3-phosphate 3-phosphatidyltransferase, mitochondrial (PGS1, Q32NB8); Glycerol-3-phosphate acyltransferase 1, mitochondrial (GPAM, Q9HCL2); Glycerol-3-phosphate dehydrogenase [NAD(+)], cytoplasmic (GPD1, P21695); Phosphatidylglycerophosphatase and protein-tyrosine phosphatase 1 (PTPMT1, Q8WUK0); 1-acyl-sn-glycerol-3-phosphate acyltransferase epsilon (AGPAT5, Q9NUQ2)

Metabolites
CDP-DG(a-17:0/i-18:0); CDP-DG(i-12:0/i-14:0); CL(i-12:0/i-14:0/a-17:0/i-18:0); Coenzyme A; Cytidine monophosphate; Cytidine triphosphate; Dihydroxyacetone phosphate; Glycerol 3-phosphate; Hydrogen Ion; Isododecanoyl-CoA; Isotetradecanoyl-CoA; LPA(i-12:0/0:0); NAD; NADH; PA(i-12:0/i-14:0); PG(i-12:0/i-14:0); PGP(i-12:0/i-14:0); Phosphate; Pyrophosphate; Water

Reactions
1. NADH + Dihydroxyacetone phosphate + Hydrogen Ion => NAD + Glycerol 3-phosphate; catalyst: Glycerol-3-phosphate dehydrogenase [NAD(+)], cytoplasmic (GPD1)
2. Isododecanoyl-CoA + Glycerol 3-phosphate => Coenzyme A + LPA(i-12:0/0:0); catalyst: Glycerol-3-phosphate acyltransferase 1, mitochondrial (GPAM)
3. LPA(i-12:0/0:0) + Isotetradecanoyl-CoA => Coenzyme A + PA(i-12:0/i-14:0); catalyst: 1-acyl-sn-glycerol-3-phosphate acyltransferase epsilon (AGPAT5)
4. PA(i-12:0/i-14:0) + Cytidine triphosphate => Pyrophosphate + CDP-DG(i-12:0/i-14:0); catalyst: Phosphatidate cytidylyltransferase 2 (CDS2); EC 2.7.7.41
5. Glycerol 3-phosphate + CDP-DG(i-12:0/i-14:0) => Cytidine monophosphate + PGP(i-12:0/i-14:0); catalyst: CDP-diacylglycerol--glycerol-3-phosphate 3-phosphatidyltransferase, mitochondrial (PGS1); EC 2.7.8.5
6. PGP(i-12:0/i-14:0) + Water => PG(i-12:0/i-14:0) + Phosphate; catalyst: Phosphatidylglycerophosphatase and protein-tyrosine phosphatase 1 (PTPMT1)
7. CDP-DG(a-17:0/i-18:0) + PG(i-12:0/i-14:0) => Cytidine monophosphate + CL(i-12:0/i-14:0/a-17:0/i-18:0); catalyst: Cardiolipin synthase (CRLS1)

Linked pathways
Glycolysis via Dihydroxyacetone phosphate

References
PMID 16678169, PMID 21173190, PMID 22409430, PMID 18238778, PMID 16460752, PMID 24549054, PMID 7772607, PMID 14702039, PMID 17974005